One subsystem of gapfilled_cpd00017_c0 (C-CoMP-STC/GEM-mit1002), a genome-scale metabolic model of an organism or community that the file does not name: 18 reactions and 14 genes.
The model file names no subsystems; reactions are grouped by the subsystem or pathway that their identifiers have in BiGG, VMH, KEGG or MetaCyc, so a group may be only a fragment of its pathway.

1. 5-Amino-2-oxopentanoate:2-oxoglutarate aminotransferase, EC 2.6.1.9
   2-Oxoglutarate + L-histidinol-phosphate ⇌ L-Glutamate + imidazole acetol-phosphate  (cytosol)
   Genes: 2548

2. N-Formimino-L-glutamate formiminohydrolase, EC 3.5.3.8
   L-Glutamate + Formamide → H2O + N-Formimino-L-glutamate  (cytosol)
   Genes: 878

3. N-Formimino-L-glutamate iminohydrolase, EC 3.5.3.13
   H2O + N-Formimino-L-glutamate ⇌ NH3 + N-Formyl-L-glutamate  (cytosol)

4. N-Formyl-L-glutamate amidohydrolase, EC 3.5.1.68
   H2O + N-Formyl-L-glutamate ⇌ L-Glutamate + Formate  (cytosol)

5. 5-Formiminotetrahydrofolate:L-glutamate N-formiminotransferase, EC 2.1.2.5
   L-Glutamate + 5-Formiminotetrahydrofolate ⇌ Tetrahydrofolate + N-Formimino-L-glutamate  (cytosol)

6. 1-(5-phospho-D-ribosyl)-ATP:diphosphate phospho-alpha-D-ribosyl-transferase, EC 2.4.2.17
   ATP + PRPP → PPi + H+ + Phosphoribosyl-ATP  (cytosol)
   Genes: 2546

7. Phosphoribosyl-ATP pyrophosphohydrolase, EC 3.6.1.31
   H2O + Phosphoribosyl-ATP → PPi + 2 H+ + Phosphoribosyl-AMP  (cytosol)
   Genes: 2553

8. 1-(5-phospho-D-ribosyl)-AMP 1,6-hydrolase, EC 3.5.4.19
   H2O + Phosphoribosyl-AMP ⇌ phosphoribosylformiminoaicar-phosphate  (cytosol)
   Genes: 2553

9. N-(5'-Phospho-D-ribosylformimino)-5-amino-1- (5''-phospho-D-ribosyl)-4-imidazolecarboxamide ketol-isomerase, EC 5.3.1.16
   H+ + phosphoribosylformiminoaicar-phosphate ⇌ phosphoribulosylformimino-AICAR-phosphate  (cytosol)
   Genes: 2551

10. Imidazole-glycerol-3-phosphate synthase, EC 2.4.2.-, 4.1.3.-, 4.3.2.10
   L-Glutamine + phosphoribulosylformimino-AICAR-phosphate → L-Glutamate + 2 H+ + D-erythro-imidazol-glycerol-phosphate + AICAR  (cytosol)
   Genes: 2550 or 2552

11. D-erythro-1-(Imidazol-4-yl)glycerol 3-phosphate hydro-lyase, EC 4.2.1.19
   D-erythro-imidazol-glycerol-phosphate → H2O + imidazole acetol-phosphate  (cytosol)
   Genes: 2549

12. L-Histidinol-phosphate phosphohydrolase, EC 3.1.3.15
   H2O + L-histidinol-phosphate → Phosphate + L-Histidinol  (cytosol)
   Genes: 2549

13. L-Histidinol:NAD+ oxidoreductase, EC 1.1.1.23
   NAD + L-Histidinol ⇌ NADH + H+ + L-Histidinal  (cytosol)
   Genes: 2547

14. L-Histidinal:NAD+ oxidoreductase, EC 1.1.1.23
   H2O + NAD + L-Histidinal → NADH + 2 H+ + L-Histidine  (cytosol)
   Genes: 2547

15. L-histidine ammonia-lyase (urocanate-forming), EC 4.3.1.3
   L-Histidine → NH3 + Urocanate  (cytosol)
   Genes: 882

16. 4,5-Dihydro-4-oxo-5-imidazolepropanoate hydro-lyase, EC 4.2.1.49
   H+ + 4-Imidazolone-5-propanoate ⇌ H2O + Urocanate  (cytosol)
   Genes: 881

17. 4-imidazolone-5-propanoate amidohydrolase, EC 3.5.2.7
   H2O + H+ + 4-Imidazolone-5-propanoate → N-Formimino-L-glutamate  (cytosol)
   Genes: 879

18. Imidazole acetaldehyde:NAD+ oxidoreductase, EC 1.2.1.3
   H2O + NAD + Imidazole acetaldehyde → NADH + 2 H+ + 4-Imidazoleacetate  (cytosol)
   Genes: 517 or 3212

Genes: 2548, 882, 2546, 2549, 2547, 2553, 2551, 879, 2550, 2552, 517, 3212, 878, 881

Subsystem: Histidine metabolism